Ubiquinone and other terpenoid-quinone biosynthesis in Campylobacter coli 2553
Subsystem of AGORA2 Campylobacter coli 2553, a genome-scale metabolic model of Campylobacter coli 2553, version 2.01. It holds 19 reactions and 8 genes.

1. S-adenosylmethione:2-demthylmenaquinone methyltransferase (menaquinone 8) (AMMQT8r)
   2-Demethylmenaquinone 8 + S-Adenosyl-L-methionine <=> S-Adenosyl-L-homocysteine + H+ + Menaquinone 8  (cytosol)
   Genes: 887316.3.1178.peg
   MetaNetX MNXR68360

2. Chorismate dehydratase (CHDHR)
   chorismate => 3-[(1-Carboxyvinyl)oxy]benzoate + H2O  (cytosol)
   Genes: 887316.3.363.peg

3. Aminodeoxyfutalosine synthase (ADXFTSNT)
   3-[(1-Carboxyvinyl)oxy]benzoate + S-Adenosyl-L-methionine + H2O => 6-Amino-6-deoxyfutalosine + Bicarbonate + L-methionine  (cytosol)
   Genes: 887316.3.78.peg

4. Aminodeoxyfutalosine deaminase (ADXFTDA)
   6-Amino-6-deoxyfutalosine + H2O => Futalosinate + Ammonium  (cytosol)
   Genes: 887316.3.1469.peg

5. Futalosine hydrolase (FTHD)
   Futalosinate + H2O => Dehypoxanthine futalosinate + Hypoxanthine  (cytosol)
   Genes: 887316.3.1469.peg

6. Dehypoxanthine futalosine:S-adenosyl-L-methionine oxidoreductase (cyclizing) (DXFTOR)
   S-Adenosyl-L-methionine + Dehypoxanthine futalosinate => Cyclic dehypoxanthine futalosine + 5-Deoxyadenosine + H+ + L-methionine  (cytosol)
   Genes: 887316.3.1341.peg

7. 1,4-dihydroxy-6-naphthoate synthase (predicted reaction) (DH6NPHS)
   Cyclic dehypoxanthine futalosine => 1,4-dihydroxy-6-naphthoate + D-Glyceraldehyde  (cytosol)
   Genes: 887316.3.339.peg

8. 1,4-dihydroxy-6-naphthoate octaprenyltransferase (predicted reaction) (DH6NAOT4)
   1,4-dihydroxy-6-naphthoate + H+ + all-trans-Octaprenyl diphosphate => 2-Demethylmenaquinol 8 + CO2 + Diphosphate  (cytosol)
   Genes: 887316.3.596.peg or 887316.3.1679.peg

9. S-adenosylmethione:2-demthylmenaquinole methyltransferase (menaquinone 8) (AMMQLT8), EC 2.1.1.163
   2-Demethylmenaquinol 8 + S-Adenosyl-L-methionine => S-Adenosyl-L-homocysteine + H+ + Menaquinol 8  (cytosol)
   MetaNetX MNXR710

10. Aminodeoxyfutalosine nucleosidase (ADXFTNS)
   6-Amino-6-deoxyfutalosine + H2O => Adenine + Dehypoxanthine futalosinate + H+  (cytosol)
   Genes: 887316.3.1469.peg

11. Chorismate pyruvate lyase (CHRPL), EC 4.1.3.40
   chorismate => 4-hydroxybenzoate + Pyruvate  (cytosol)
   MetaNetX MNXR1161

12. Hydroxybenzoate octaprenyltransferase (HBZOPT), EC 2.5.1.39
   4-hydroxybenzoate + all-trans-Octaprenyl diphosphate => 3-Octaprenyl-4-hydroxybenzoate + Diphosphate  (cytosol)
   MetaNetX MNXR55621

13. Octaprenyl-hydroxybenzoate decarboxylase (OPHBDC), EC 4.1.1.-
   3-Octaprenyl-4-hydroxybenzoate + H+ => 2-Octaprenylphenol + CO2  (cytosol)
   MetaNetX MNXR3978

14. 2-Octaprenylphenol hydroxylase (anaerobic) (OPHHX3)
   2-Octaprenylphenol + 2 ATP + 3 H2O + NAD+ => 2-Octaprenyl-6-hydroxyphenol + 2 ADP + 3 H+ + NADH + 2 phosphate  (cytosol)
   MetaNetX MNXR3981

15. 2-octaprenyl-6-hydroxyphenol methylase (OHPHM), EC 2.1.1.222, 2.1.1.64
   2-Octaprenyl-6-hydroxyphenol + S-Adenosyl-L-methionine => 2-Octaprenyl-6-methoxyphenol + S-Adenosyl-L-homocysteine + H+  (cytosol)
   MetaNetX MNXR3953

16. 2-octaprenyl-6-methoxyphenol hydroxylase (anaerobic) (OMPHHX3), EC 1.14.13.-
   2-Octaprenyl-6-methoxyphenol + 2 ATP + 3 H2O + NAD+ => 2-Octaprenyl-6-methoxy-1,4-benzoquinol + 2 ADP + 3 H+ + NADH + 2 phosphate  (cytosol)

17. 2-Octaprenyl-6-methoxy-benzoquinol methylase (OMBZLM), EC 2.1.1.201
   2-Octaprenyl-6-methoxy-1,4-benzoquinol + S-Adenosyl-L-methionine => 2-Octaprenyl-3-methyl-6-methoxy- 1,4-benzoquinol + S-Adenosyl-L-homocysteine + H+  (cytosol)
   MetaNetX MNXR69584

18. 2-Octaprenyl-3-methyl-6-methoxy-1,4-benzoquinol hydroxylase (anaerobic) (OMMBLHX3), EC 1.14.13.-
   2-Octaprenyl-3-methyl-6-methoxy- 1,4-benzoquinol + 2 ATP + 3 H2O + NAD+ => 2-Octaprenyl-3-methyl-5-hydroxy-6-methoxy-1,4-benzoquinol + 2 ADP + 3 H+ + NADH + 2 phosphate  (cytosol)
   MetaNetX MNXR69587

19. 3-Dimethylubiquinonol 3-methyltransferase (DMQMT), EC 2.1.1.64
   2-Octaprenyl-3-methyl-5-hydroxy-6-methoxy-1,4-benzoquinol + S-Adenosyl-L-methionine => S-Adenosyl-L-homocysteine + H+ + Ubiquinol-8  (cytosol)
   MetaNetX MNXR1632